Glycerophospholipid metabolism in Acinetobacter baumannii strain 470.775
Subsystem of iCN718 strain model 470.775, a genome-scale metabolic model of Acinetobacter baumannii strain 470.775. It holds 24 reactions and 32 genes.

reaction | equation | compartment | EC | gene rule | PMID
Glycerophosphodiester phosphodiesterase (Glycerophosphocholine) | Sn-Glycero-3-phosphocholine + H2O => Choline C5H14NO + Glycerol 3-phosphate + H+ | cytosol | 3.1.4.2, 3.1.4.46 | ABAYE0604 or ABAYE0826 | -
Glycerol-3-phosphate dehydrogenase (NADP) | Glycerol 3-phosphate + NADP+ => Dihydroxyacetone phosphate + H+ + NADPH | cytosol | 1.1.1.94 | ABAYE1223 | -
Glycerol-3-phosphate dehydrogenase (menaquinone-8) | Glycerol 3-phosphate + Menaquinone 8 <=> Dihydroxyacetone phosphate + Menaquinol 8 | cytosol | - | ABAYE0817 | -
Glycerol 3 phosphate dehydrogenase  menaquinone 7 | Glycerol 3-phosphate + Menaquinone 7 C46H64O2 <=> Dihydroxyacetone phosphate + Menaquinol 7 C46H66O2 | cytosol | - | ABAYE0817 | -
Glycerol 3 phosphate dehydrogenase  NAD | Dihydroxyacetone phosphate + H+ + NADH => Glycerol 3-phosphate + NAD+ | cytosol | 1.1.1.8, 1.1.1.94 | ABAYE1223 | -
Glycerol-3-phosphate dehydrogenase (ubiquinone-8) | Glycerol 3-phosphate + Ubiquinone-8 => Dihydroxyacetone phosphate + Ubiquinol-8 | cytosol | - | ABAYE0817 | -
Phosphatidylglycerol synthase (n-C16:0) | CDP-1,2-dihexadecanoylglycerol + Glycerol 3-phosphate <=> CMP C9H12N3O8P + H+ + Phosphatidylglycerophosphate (dihexadecanoyl, n-C16:0) | cytosol | 2.7.8.5 | ABAYE3463 | -
Phosphatidylserine syntase (n-C16:0) | CDP-1,2-dihexadecanoylglycerol + L-Serine <=> CMP C9H12N3O8P + H+ + Phosphatidylserine (dihexadecanoyl, n-C16:0) | cytosol | 2.7.8.8 | ABAYE0470 | -
CLS | CDP-1,2-dihexadecanoylglycerol + Phosphatidylglycerol (dihexadecanoyl, n-C16:0) <=> Cardiolipin (tetrahexadecanoyl, n-C16:0) + CMP C9H12N3O8P | cytosol | - | - | -
Phosphatidylserine decarboxylase (n-C16:0) | H+ + Phosphatidylserine (dihexadecanoyl, n-C16:0) => CO2 + Phosphatidylethanolamine (dihexadecanoyl, n-C16:0) | cytosol | 4.1.1.65 | ABAYE0104 | -
PEPHL | Phosphatidylethanolamine (dihexadecanoyl, n-C16:0) <=> 2-Acyl-sn-glycero-3-phosphoethanolamine (n-C16:0) + 0.041 Beta hydroxy dodecanoic acid + 0.015 Decanoic acid + 0.048 Dodecanoic acid + 0.017 Heptadecanoic acid + 0.016 Heptadecenoic acid + 0.281 Hexadecanoic acid + 0.192 Hexadecenoic acid + 0.008 Octadecanoic acid + 0.375 Octadecenoic acid + 0.003 Pentadecanoic acid + 0.003 Tetradecanoic acid | cytosol | - | ABAYE1646 | -
G3POACTF | 0.041 Beta hydroxy dodecanoic acid + 0.015 Decanoyl acyl carrier protein + 0.048 Dodecanoyl-ACP + Glycerol 3-phosphate + 0.017 Heptadecanoyl-ACP + 0.016 Heptadecenoyl-ACP + 0.281 Hexanoyl acyl carrier protein + 0.192 Hexadecenoyl-ACP + 0.008 Octanoyl acyl carrier protein + 0.375 Octadecenoyl-ACP + 0.003 Pentadecanoyl-ACP + 0.003 Tetradecanoyl-ACP <=> 0.958 Acyl carrier protein + 1-acyl-sn-glycerol 3-phosphate | cytosol | - | ABAYE0397 | -
AGLPACTF | 1-acyl-sn-glycerol 3-phosphate + 0.041 Beta hydroxy dodecanoic acid + 0.015 Decanoyl acyl carrier protein + 0.048 Dodecanoyl-ACP + 0.017 Heptadecanoyl-ACP + 0.016 Heptadecenoyl-ACP + 0.281 Hexanoyl acyl carrier protein + 0.192 Hexadecenoyl-ACP + 0.008 Octanoyl acyl carrier protein + 0.375 Octadecenoyl-ACP + 0.003 Pentadecanoyl-ACP + 0.003 Tetradecanoyl-ACP <=> 0.958 Acyl carrier protein + 0.958 1,2-dihexadecanoyl-sn-glycerol 3-phosphate | cytosol | - | ABAYE0497 | -
CDP-diacylglycerol synthetase (n-C16:0) | CTP C9H12N3O14P3 + H+ + 1,2-dihexadecanoyl-sn-glycerol 3-phosphate <=> CDP-1,2-dihexadecanoylglycerol + Diphosphate | cytosol | 2.7.7.41 | ABAYE1580 | -
PLCE | Phosphatidylethanolamine (dihexadecanoyl, n-C16:0) <=> 1,2-Diacyl-sn-glycerol (dihexadecanoyl, n-C16:0) + Ethanolamine phosphate | cytosol | - | ABAYE1520 or ABAYE3825 | -
Diacylglycerol kinase (n-C16:0) | 1,2-Diacyl-sn-glycerol (dihexadecanoyl, n-C16:0) + ATP C10H12N5O13P3 => ADP C10H12N5O10P2 + H+ + 1,2-dihexadecanoyl-sn-glycerol 3-phosphate | cytosol | 2.7.1.107 | ABAYE0824 | -
PLCC | Phosphatidylcholine(16:0/16:0) <=> 1,2-Diacyl-sn-glycerol (dihexadecanoyl, n-C16:0) + Choline phosphate | cytosol | - | ABAYE1520 or ABAYE3825 | -
PLCG | Phosphatidylglycerol (dihexadecanoyl, n-C16:0) <=> 1,2-Diacyl-sn-glycerol (dihexadecanoyl, n-C16:0) + Glycerol 3-phosphate | cytosol | - | ABAYE1520 or ABAYE3825 | -
ACTF | Acetyl-CoA + Glycerol 3-phosphate => 2-acyl-sn-glycerol 3-phosphate + CoA | cytosol | - | ABAYE0497 or ABAYE0625 or ABAYE1513 or ABAYE1675 or ABAYE1715 or ABAYE1811 or ABAYE2153 or ABAYE2367 or ABAYE2457 or ABAYE2483 or ABAYE3572 or ABAYE3588 or ABAYE3697 or ABAYE3807 | -
PSPHL | Phosphatidylserine (dihexadecanoyl, n-C16:0) => 2-acyl-sn-glycero-3-phosphoserine + 0.041 Beta hydroxy dodecanoic acid + 0.015 Decanoic acid + 0.048 Dodecanoic acid + 0.017 Heptadecanoic acid + 0.016 Heptadecenoic acid + 0.281 Hexadecanoic acid + 0.192 Hexadecenoic acid + 0.008 Octadecanoic acid + 0.375 Octadecenoic acid + 0.003 Pentadecanoic acid + 0.003 Tetradecanoic acid | cytosol | - | ABAYE1646 | -
Phosphatidylglycerol phosphate phosphatase (n-C16:0) | H2O + Phosphatidylglycerophosphate (dihexadecanoyl, n-C16:0) => Phosphatidylglycerol (dihexadecanoyl, n-C16:0) + Phosphate | cytosol | 3.1.3.27 | ABAYE0091 or ABAYE0749 or ABAYE3269 | -
Glycerophosphodiester phosphodiesterase (Glycerophosphoethanolamine) | Sn-Glycero-3-phosphoethanolamine + H2O => Ethanolamine + Glycerol 3-phosphate + H+ | cytosol | 3.1.4.2, 3.1.4.46 | ABAYE0604 or ABAYE0826 | -
Ethanolamine ammonia-lyase | Ethanolamine => Acetaldehyde + Ammonium | cytosol | 4.3.1.7 | ABAYE1457 and ABAYE1458 | -
PCPHL | Phosphatidylcholine(16:0/16:0) => 2-acyl-sn-glycero-3-phosphatidylcholine + 0.041 Beta hydroxy dodecanoic acid + 0.015 Decanoic acid + 0.048 Dodecanoic acid + 0.017 Heptadecanoic acid + 0.016 Heptadecenoic acid + 0.281 Hexadecanoic acid + 0.192 Hexadecenoic acid + 0.008 Octadecanoic acid + 0.375 Octadecenoic acid + 0.003 Pentadecanoic acid + 0.003 Tetradecanoic acid | cytosol | - | ABAYE1646 | -